carve_LBmedium_Btheta (inestm28/BioinformaticsDissertation2022): TCA cycle
Organism: an organism or community that the file does not name
3 reactions and 7 genes.
The model file names no subsystems; reactions are grouped by the subsystem or pathway that their identifiers have in BiGG, VMH, KEGG or MetaCyc, so a group may be only a fragment of its pathway.

1. FRD5, EC 1.3.99.1
   Fumarate + Menaquinol 6 => Menaquinone 6 + Succinate  (cytosol)

2. Pyruvate carboxylase, EC 6.4.1.1
   ATP + Bicarbonate + Pyruvate => ADP + H+ + Oxaloacetate + Phosphate  (cytosol)
   Genes: WP_008763362.1 or WP_008766266.1 or WP_011107788.1 or (WP_008761157.1 and WP_008763354.1)

3. Pyruvate dehydrogenase (dihydrolipoamide dehydrogenase) reversible, EC 1.8.1.4
   Dihydrolipoamide + NAD+ => H+ + Lipoamide + NADH  (cytosol)
   Genes: WP_011107850.1 or WP_011108698.1